1736318.0 (lanl/friendlyNets): Cysteine and methionine metabolism
Organism: Pseudorhodoferax sp. Leaf274
17 reactions and 27 genes.
The model file names no subsystems; reactions are grouped by the subsystem or pathway that their identifiers have in BiGG, VMH, KEGG or MetaCyc, so a group may be only a fragment of its pathway.

1. acetyl-CoA:L-serine O-acetyltransferase, EC 2.3.1.30
   Acetyl-CoA + L-Serine → CoA + O-Acetyl-L-serine  (cytosol)
   Genes: WP_056901044.1 or WP_056898723.1

2. O3-acetyl-L-serine:hydrogen-sulfide 2-amino-2-carboxyethyltransferase, EC 2.5.1.47, 2.5.1.65
   H2S + O-Acetyl-L-serine → Acetate + L-Cysteine  (cytosol)
   Genes: WP_056901186.1 or WP_056902113.1

3. O3-Acetyl-L-serine acetate-lyase (adding hydrogen sulfide), EC 2.5.1.47, 2.5.1.48
   H2S2O3 + O-Acetyl-L-serine ⇌ S-sulfocysteine + Acetate + H+  (cytosol)
   Genes: WP_056902113.1

4. L-Cysteine:2-oxoglutarate aminotransferase, EC 2.6.1.1, 2.6.1.3
   2-Oxoglutarate + L-Cysteine ⇌ Mercaptopyruvate + L-Glutamate  (cytosol)
   Genes: WP_056903025.1 or WP_255358191.1 or WP_056900495.1 or WP_056898071.1

5. O-Succinyl-L-homoserine succinate-lyase (adding cysteine), EC 2.5.1.48, 4.2.99.9
   L-Cysteine + O-Succinyl-L-homoserine ⇌ (2R)-2-azaniumyl-4-{[(2R)-2-azaniumyl-2-carboxylatoethyl]sulfanyl}butanoate + Succinate + H+  (cytosol)
   Genes: WP_056899997.1 or WP_056901223.1 or WP_056901046.1 or WP_056900928.1 or WP_056901224.1 or WP_056900268.1

6. O4-succinyl-L-homoserine:hydrogen sulfide S-(3-amino-3-carboxypropyl)transferase, EC 2.5.1.-, 2.5.1.48
   O-Succinyl-L-homoserine + H2S → Homocysteine + Succinate  (cytosol)
   Genes: WP_056899997.1 or WP_056901223.1 or WP_056901046.1 or WP_056900928.1 or WP_056901224.1 or WP_056900268.1

7. 5-Methyltetrahydrofolate:L-homocysteine S-methyltransferase, EC 2.1.1.13
   Homocysteine + 5-Methyltetrahydrofolate ⇌ L-Methionine + Tetrahydrofolate  (cytosol)
   Genes: WP_056897682.1 or WP_255358184.1

8. ATP:L-methionine S-adenosyltransferase, EC 2.5.1.6
   H2O + ATP + L-Methionine → Phosphate + PPi + S-Adenosyl-L-methionine + H+  (cytosol)
   Genes: WP_056898293.1

9. S-adenosyl-L-methionine carboxy-lyase [(5-deoxy-5-adenosyl)(3-aminopropyl)methylsulfonium-forming], EC 4.1.1.50
   S-Adenosyl-L-methionine + H+ → CO2 + S-Adenosylmethioninamine  (cytosol)
   Genes: WP_056899786.1

10. S-Adenosylmethioninamine:putrescine 3-aminopropyltransferase, EC 2.5.1.16
   S-Adenosylmethioninamine + Putrescine → H+ + 5-Methylthioadenosine + Spermidine  (cytosol)
   Genes: WP_056899925.1 or WP_056899785.1 or WP_056900077.1

11. Methylthioadenosine methylthioribohydrolase, EC 3.2.2.16, 3.2.2.9
   5-Methylthioadenosine + H2O ⇌ Adenine + 5-Methylthio-D-ribose  (cytosol)
   Genes: WP_056898565.1 and WP_056898565.1

12. S-Adenosyl-L-homocysteine homocysteinylribohydrolase, EC 3.2.2.9
   H2O + S-Adenosyl-homocysteine ⇌ S-Ribosylhomocysteine + Adenine  (cytosol)
   Genes: WP_056898565.1

13. L-methionine:oxidized-thioredoxin S-oxidoreductase, EC 1.8.4.13, 1.8.4.14
   H2O + L-Methionine + trdox ⇌ L-Methionine S-oxide + trdrd  (cytosol)
   Genes: WP_082525121.1 or WP_056902011.1

14. O-acetyl-L-homoserine acetate-lyase (L-homocysteine forming)
   O-Acetyl-L-homoserine + H2S2O3 + trdrd → Acetate + H+ + Sulfite + Homocysteine + trdox  (cytosol)
   Genes: WP_056899997.1 or WP_056901223.1 or WP_056901046.1 or WP_056900928.1 or WP_056901224.1 or WP_056900268.1

15. S-Adenosyl-L-homocysteine hydrolase, EC 3.3.1.1
   H2O + S-Adenosyl-homocysteine ⇌ Homocysteine + Adenosine  (cytosol)
   Genes: WP_056899845.1

16. Acetyl-CoA:L-homoserine O-acetyltransferase, EC 2.3.1.31
   Acetyl-CoA + L-Homoserine → CoA + O-Acetyl-L-homoserine  (cytosol)
   Genes: WP_056898637.1 or WP_056897568.1

17. O-acetyl-L-homoserine:hydrogen sulfide S-(3-amino-3-carboxypropyl)transferase, EC 2.5.1.49, 4.2.99.10
   H2S + O-Acetyl-L-homoserine → Acetate + Homocysteine  (cytosol)
   Genes: WP_056899997.1 or WP_056901223.1 or WP_056901046.1 or WP_056900928.1 or WP_056901224.1 or WP_056900268.1

Genes: WP_056901044.1, WP_056898723.1, WP_056898565.1, WP_056901186.1, WP_056902113.1, WP_056899997.1, WP_056901223.1, WP_056901046.1, WP_056900928.1, WP_056901224.1, WP_056900268.1, WP_056898293.1, WP_056903025.1, WP_255358191.1, WP_056900495.1, WP_056898071.1, WP_082525121.1, WP_056902011.1, WP_056898637.1, WP_056897568.1, WP_056897682.1, WP_255358184.1, WP_056899925.1, WP_056899785.1, WP_056900077.1, WP_056899845.1, WP_056899786.1